One subsystem of AGORA2 Enterococcus faecium UAA714, a genome-scale metabolic model of Enterococcus faecium UAA714, version 2.01: 4 reactions and 4 genes.

1. Dimethylallyltranstransferase, EC 2.5.1.1
   Dimethylallyl diphosphate + Isopentenyl diphosphate -> Geranyl diphosphate + Diphosphate  (cytosol)
   Genes: unknown genes and SIW_RS16280 and unknown gene

2. Geranyltranstransferase, EC 2.5.1.10
   Geranyl diphosphate + Isopentenyl diphosphate -> Farnesyl diphosphate + Diphosphate  (cytosol)
   Genes: SIW_RS16280 and unknown genes

3. Farnesyltranstransferase, EC 2.5.1.29
   Farnesyl diphosphate + Isopentenyl diphosphate -> 2-trans,6-trans,10-trans-geranylgeranyl diphosphate(3-) + Diphosphate  (cytosol)
   Genes: SIW_RS11960 or SIW_RS11965

4. Farnesyltranstransferase (Trans, Trans, Cis-Geranylgeranyl Diphosphate-Generating), EC 2.5.1.-
   Farnesyl diphosphate + Isopentenyl diphosphate -> Diphosphate + trans,trans,cis-Geranylgeranyl diphosphate  (cytosol)
   Genes: SIW_RS08830

Genes: SIW_RS16280, SIW_RS11960, SIW_RS11965, SIW_RS08830

Subsystem: Cholesterol metabolism